2-Oxocarboxylic acid metabolism - Candidatus Arsenophonus lipoptenae
KEGG pathway asy01210
Organism: Candidatus Arsenophonus lipoptenae (Prokaryotes > Bacteria > Enterobacteria > Arsenophonus)
Derived from the reference map by orthology, which does not show that the pathway is active here.
Only part of this genome's gene assignments is listed here.
Class: Pathway map

Reactions
- 4-Phospho-L-aspartate => L-Aspartate 4-semialdehyde. L-Aspartate 4-semialdehyde + Orthophosphate + NADP+ <=> 4-Phospho-L-aspartate + NADPH + H+ (R02291, EC 1.2.1.11). Catalysed by aspartate-semialdehyde dehydrogenase: asd (AUT07_00353).
- Links 2-Oxoglutarate + L-Phenylalanine and L-Glutamate + Phenylpyruvate. L-Phenylalanine + 2-Oxoglutarate <=> Phenylpyruvate + L-Glutamate (R00694, EC 2.6.1.1). Catalysed by aspartate aminotransferase: aspC (AUT07_00561).
- Links 2-Oxoglutarate + L-Tyrosine and L-Glutamate + 3-(4-Hydroxyphenyl)pyruvate. L-Tyrosine + 2-Oxoglutarate <=> 3-(4-Hydroxyphenyl)pyruvate + L-Glutamate (R00734, EC 2.6.1.1). Catalysed by aspartate aminotransferase: aspC.
- 2-Oxoglutarate => Succinyl-CoA. 2-Oxoglutarate + CoA + NAD+ <=> Succinyl-CoA + CO2 + NADH + H+ (R08549, EC 1.2.1.105). Catalysed by 2-oxoglutarate dehydrogenase E1 component: sucA (AUT07_00315); dihydrolipoyl dehydrogenase: lpdA (AUT07_00151); 2-oxoglutarate dehydrogenase E2 component (dihydrolipoamide succinyltransferase): sucB (AUT07_00316).
- 2-Oxoadipate => Glutaryl-CoA. 2-Oxoadipate + CoA + NAD+ <=> Glutaryl-CoA + CO2 + NADH + H+ (R01933, EC 1.2.1.-). Catalysed by dihydrolipoyl dehydrogenase: lpdA; 2-oxoglutarate dehydrogenase E2 component (dihydrolipoamide succinyltransferase): sucB.
- Pyruvate => Acetyl-CoA. Pyruvate + CoA + NAD+ <=> Acetyl-CoA + CO2 + NADH + H+ (R00209, EC 1.2.1.104). Catalysed by pyruvate dehydrogenase E1 component: aceE (AUT07_00153); dihydrolipoyl dehydrogenase: lpdA; pyruvate dehydrogenase E2 component (dihydrolipoyllysine-residue acetyltransferase): aceF (AUT07_00152).
- 3-Methyl-2-oxobutanoic acid => 2-Methylpropanoyl-CoA. 3-Methyl-2-oxobutanoic acid + CoA + NAD+ <=> 2-Methylpropanoyl-CoA + CO2 + NADH + H+ (R01210, EC 1.2.1.25). Catalysed by dihydrolipoyl dehydrogenase: lpdA.
- (S)-3-Methyl-2-oxopentanoic acid => (S)-2-Methylbutanoyl-CoA. (S)-3-Methyl-2-oxopentanoic acid + CoA + NAD+ <=> (S)-2-Methylbutanoyl-CoA + CO2 + NADH + H+ (R03171, EC 1.2.1.25). Catalysed by dihydrolipoyl dehydrogenase: lpdA.
- Oxaloacetate <=> L-Aspartate. L-Aspartate + 2-Oxoglutarate <=> Oxaloacetate + L-Glutamate (R00355, EC 2.6.1.1). Catalysed by aspartate aminotransferase: aspC.
- 4-Methyl-2-oxopentanoate => 3-Methylbutanoyl-CoA. 4-Methyl-2-oxopentanoate + CoA + NAD+ <=> 3-Methylbutanoyl-CoA + CO2 + NADH + H+ (R01651, EC 1.2.1.25). Catalysed by dihydrolipoyl dehydrogenase: lpdA.

Modules complete in this genome
- Pyruvate oxidation, pyruvate => acetyl-CoA (M00307)
